SRR9220487.asm1 (Gibbons-Lab/2021_microbiome_course_data): Riboflavin metabolism
Organism: an organism or community that the file does not name
3 reactions and 7 genes.
The model file names no subsystems; reactions are grouped by the subsystem or pathway that their identifiers have in BiGG, VMH, KEGG or MetaCyc, so a group may be only a fragment of its pathway.

- FMN C17H19N4O9P + H2O → Phosphate + Riboflavin C17H20N4O6 in the cytosol. Acid phosphatase (FMN) (EC 3.1.3.102, 3.1.3.2), encoded by k141_121_53 or k141_153_87 or k141_94_44 or k141_99_132.
- GTP + 3 H2O → 2 5 Diamino 6 hydroxy 4 5 phosphoribosylamino pyrimidine + Formate + 2 H+ + Diphosphate in the cytosol. GTP cyclohydrolase II, encoded by k141_120_90 or k141_33_80.
- 2 5 Diamino 6 hydroxy 4 5 phosphoribosylamino pyrimidine + H2O + H+ → 5-Amino-6-(5'-phosphoribosylamino)uracil + Ammonium in the cytosol. Diaminohydroxyphosphoribosylaminopyrimidine deaminase, encoded by k141_121_86.